Folate metabolism in Actinobacillus pleuropneumoniae serovar 4 str M62
Subsystem of AGORA2 Actinobacillus pleuropneumoniae serovar 4 str M62, a genome-scale metabolic model of Actinobacillus pleuropneumoniae serovar 4 str M62, version 2.01. It holds 29 reactions and 28 genes.

1. 4-amino-4-deoxychorismate synthase, EC 2.6.1.85
   chorismate + L-glutamine -> 4-amino-4-deoxychorismate + L-glutamate  (cytosol)
   Genes: 754255.3.1176_22.peg or 754255.3.1178_21.peg

2. 4-aminobenzoate synthase, EC 4.1.3.38
   4-amino-4-deoxychorismate -> 4-Aminobenzoate + H+ + Pyruvate  (cytosol)
   Genes: 754255.3.1175.peg

3. dihydropteroate synthase, EC 2.5.1.15
   2-Amino-4-hydroxy-6-hydroxymethyl-7,8-dihydropteridine + 4-Aminobenzoate -> Dihydropteroate + H2O  (cytosol)
   Genes: (APPSER4_RS09395 or WP_005605944.1) or aroA [WP_005597044.1]

4. dihydrofolate synthase, EC 6.3.2.12
   ATP + Dihydropteroate + L-glutamate -> ADP + 7,8-Dihydrofolate + H+ + phosphate  (cytosol)
   Genes: 754255.3.634_11_19.peg

5. dihydrofolate reductase, EC 1.5.1.3
   7,8-Dihydrofolate + NADP+ <-> Folate + NADPH  (cytosol)
   Genes: APPSER4_RS04390

6. Dihydrofolate Reductase, EC 1.5.1.3
   7,8-Dihydrofolate + H+ + NADPH <-> NADP+ + 5,6,7,8-Tetrahydrofolate  (cytosol)
   Genes: 754255.3.905_12.peg

7. 5-Formyltetrahydrofolate:L-glutamate N-formiminotransferase
   5-formyltetrahydrofolate(2-) + L-glutamate <-> H+ + N-Formyl-L-glutamate + 5,6,7,8-Tetrahydrofolate  (cytosol)
   Genes: APPSER4_RS08000 or WP_005605537.1

8. TetrahydrofolateL-glutamate gamma-ligase (ADP-forming), EC 6.3.2.17
   ATP + L-glutamate + 5,6,7,8-Tetrahydrofolate -> ADP + H+ + phosphate + Tetrahydrofolyl-[Glu](2)  (cytosol)
   Genes: 754255.3.634_11_19.peg

9. Formate-Tetrahydrofolate Ligase, EC 6.3.2.17
   ATP + Formate + 5,6,7,8-Tetrahydrofolate -> 10-Formyltetrahydrofolate + ADP + phosphate  (cytosol)
   Genes: APPSER4_RS02460 or WP_005603837.1

10. Folylpolyglutamate Synthetase (10Fthf), EC 6.3.2.17
   10-Formyltetrahydrofolate + ATP + 4 L-glutamate -> 10-formyltetrahydrofolate-[Glu](5) + ADP + 3 H2O + H+ + phosphate  (cytosol)
   Genes: APPSER4_RS03070 and APPSER4_RS03070

11. Methenyltetrahydrofolate Cyclohydrolase, EC 3.5.4.9
   H2O + 5,10-Methenyltetrahydrofolate <-> 10-Formyltetrahydrofolate + H+  (cytosol)
   Genes: (WP_005603837.1 or APPSER4_RS02460) or (APPSER4_RS04475 and APPSER4_RS04475)

12. Glutamate formiminotransferase (EC 2.1.2.5) @ Glutamate formyltransferase
   5-Formiminotetrahydrofolate + L-glutamate <-> N-Formimidoyl-L-glutamate + H+ + 5,6,7,8-Tetrahydrofolate  (cytosol)
   Genes: WP_005605537.1 or APPSER4_RS08000

13. Glycine Cleavage System, EC 2.1.2.10
   Glycine + NAD+ + 5,6,7,8-Tetrahydrofolate -> CO2 + 5,10-Methylenetetrahydrofolate + NADH + Ammonium  (cytosol)
   Genes: WP_005604839.1

14. methylenetetrahydrofolate reductase NADPH2, EC 1.5.1.20
   5-Methyltetrahydrofolate + NADP+ <-> 2 H+ + 5,10-Methylenetetrahydrofolate + NADPH  (cytosol)
   Genes: WP_005604507.1 or APPSER4_RS04245

15. Methylenetetrahydrofolate Dehydrogenase (NADP), EC 1.5.1.5
   5,10-Methylenetetrahydrofolate + NADP+ <-> 5,10-Methenyltetrahydrofolate + NADPH  (cytosol)
   Genes: APPSER4_RS04475 and APPSER4_RS04475

16. aminomethyltransferase
   5-formyltetrahydrofolate(2-) + H+ <-> H2O + 5,10-Methenyltetrahydrofolate  (cytosol)
   Genes: WP_005604839.1

17. rxn03005
   N2-Formyl-N1-(5-phospho-D-ribosyl)glycinamide + 2 H+ + 5,6,7,8-Tetrahydrofolate <-> N1-(5-Phospho-D-ribosyl)glycinamide + H2O + 5,10-Methenyltetrahydrofolate  (cytosol)
   Genes: WP_005604839.1

18. dihydropteroate synthase, EC 2.5.1.15
   2-Amino-4-hydroxy-6-hydroxymethyl-7,8-dihydropteridine diphosphate + 4-Aminobenzoate -> Dihydropteroate + Diphosphate  (cytosol)
   Genes: 754255.3.1901.peg

19. alkaline phosphatase (Dihydroneopterin), EC 3.1.3.1
   7,8-dihydroneopterin 3-triphosphate(4-) + 3 H2O -> Dihydroneopterin + 2 H+ + 3 phosphate  (cytosol)
   Genes: APPSER4_RS03645 or WP_005604265.1

20. dihydroneopterin aldolase, EC 4.1.2.25
   Dihydroneopterin -> 2-Amino-4-hydroxy-6-hydroxymethyl-7,8-dihydropteridine + glycolaldehyde  (cytosol)
   Genes: 754255.3.1373_7.peg

21. 2-amino-4-hydroxy-6-hydroxymethyldihydropteridine diphosphokinase, EC 2.7.6.3
   2-Amino-4-hydroxy-6-hydroxymethyl-7,8-dihydropteridine + ATP -> 2-Amino-4-hydroxy-6-hydroxymethyl-7,8-dihydropteridine diphosphate + AMP + H+  (cytosol)
   Genes: 754255.3.199.peg

22. Meso-diaminopimelate D-dehydrogenase, EC 1.4.1.16
   meso-2,6-Diaminoheptanedioate + H2O + NADP+ <-> H+ + L-2-Amino-6-oxopimelate + NADPH + Ammonium  (cytosol)
   Genes: 754255.3.1559.peg or 754255.3.1614.peg

23. Dihydroneopterin triphosphate pyrophosphatase, EC 3.6.1.-
   7,8-dihydroneopterin 3-triphosphate(4-) + H2O -> Dihydroneopterin monophosphate + H+ + Diphosphate  (cytosol)

24. Dihydroneopterin monophosphate dephosphorylase, EC 3.6.1.-
   Dihydroneopterin monophosphate + H2O -> Dihydroneopterin + phosphate  (cytosol)

25. 5-Formethyltetrahydrofolate Cyclo-Ligase, EC 6.3.3.2
   5-formyltetrahydrofolate(2-) + ATP -> ADP + 5,10-Methenyltetrahydrofolate + phosphate  (cytosol)
   Genes: WP_005603300.1 or APPSER4_RS00630

26. GTP 7, 8-8, 9-Dihydrolase, EC 3.5.4.16
   GTP + H2O -> Formamidopyrimidine nucleoside triphosphate  (cytosol)
   Genes: APPSER4_RS04505

27. Formamidopyrimidine Nucleoside Triphosphate 7, 8-8, 9-Dihydrolase, EC 3.5.4.16
   Formamidopyrimidine nucleoside triphosphate + H2O -> 2,5-Diaminopyrimidine nucleoside triphosphate + Formate + H+  (cytosol)
   Genes: APPSER4_RS04505

28. GTP 7, 8-8, 9-Dihydrolase, EC 3.5.4.16
   2,5-Diaminopyrimidine nucleoside triphosphate -> 2,5-Diamino-6-(5-triphosphoryl-3,4-trihydroxy-2-oxopentyl)- amino-4-oxopyrimidine  (cytosol)
   Genes: APPSER4_RS04505

29. 2-Amino-4-Hydroxy-6- (Erythro-1, 2, 3-Trihydroxypropyl) Dihydropteridine Triphosphate 7, 8-8, 9-Dihydrolase, EC 3.5.4.16
   7,8-dihydroneopterin 3-triphosphate(4-) + H2O -> 2,5-Diamino-6-(5-triphosphoryl-3,4-trihydroxy-2-oxopentyl)- amino-4-oxopyrimidine  (cytosol)
   Genes: APPSER4_RS04505